# Fatty acid degradation - Sphingomonas sp. LM7
KEGG pathway splm00071
Organism: Sphingomonas sp. LM7 (Prokaryotes > Bacteria > Alphaproteobacteria > Sphingomonas)
Derived from the reference map by orthology, which does not show that the pathway is active here.
Class: Metabolism > Lipid metabolism

beta-Oxidation (module M00087, complete in this genome):
(1) Palmitoyl-CoA => trans-Hexadec-2-enoyl-CoA. Palmitoyl-CoA + FAD <=> trans-Hexadec-2-enoyl-CoA + FADH2 (R01279, EC 1.3.8.7). Catalysed by acyl-CoA dehydrogenase: BXU08_04220, BXU08_04265.
(2) trans-Hexadec-2-enoyl-CoA <=> (S)-3-Hydroxyhexadecanoyl-CoA. (S)-3-Hydroxyhexadecanoyl-CoA <=> trans-Hexadec-2-enoyl-CoA + H2O (R04738, EC 4.2.1.17). Catalysed by enoyl-CoA hydratase: BXU08_18500.
(3) (S)-3-Hydroxyhexadecanoyl-CoA <=> 3-Oxopalmitoyl-CoA. (S)-3-Hydroxyhexadecanoyl-CoA + NAD+ <=> 3-Oxopalmitoyl-CoA + NADH + H+ (R04737, EC 1.1.1.35). Catalysed by 3-hydroxyacyl-CoA dehydrogenase: BXU08_04270.
(4) 3-Oxopalmitoyl-CoA <=> Tetradecanoyl-CoA + Acetyl-CoA. Tetradecanoyl-CoA + Acetyl-CoA <=> CoA + 3-Oxopalmitoyl-CoA (R03991, EC 2.3.1.16). Catalysed by acetyl-CoA acyltransferase: BXU08_08850, BXU08_14595.
(5) Tetradecanoyl-CoA => trans-Tetradec-2-enoyl-CoA. Tetradecanoyl-CoA + FAD <=> trans-Tetradec-2-enoyl-CoA + FADH2 (R03990, EC 1.3.8.7). Catalysed by acyl-CoA dehydrogenase: BXU08_04220, BXU08_04265.
(6) trans-Tetradec-2-enoyl-CoA <=> (S)-3-Hydroxytetradecanoyl-CoA. (S)-3-Hydroxytetradecanoyl-CoA <=> trans-Tetradec-2-enoyl-CoA + H2O (R04740, EC 4.2.1.17). Catalysed by enoyl-CoA hydratase: BXU08_18500.
(7) (S)-3-Hydroxytetradecanoyl-CoA <=> 3-Oxotetradecanoyl-CoA. (S)-3-Hydroxytetradecanoyl-CoA + NAD+ <=> 3-Oxotetradecanoyl-CoA + NADH (R04739, EC 1.1.1.35). Catalysed by 3-hydroxyacyl-CoA dehydrogenase: BXU08_04270.
(8) 3-Oxotetradecanoyl-CoA <=> Lauroyl-CoA + Acetyl-CoA. Lauroyl-CoA + Acetyl-CoA <=> CoA + 3-Oxotetradecanoyl-CoA (R03858, EC 2.3.1.16). Catalysed by acetyl-CoA acyltransferase: BXU08_08850, BXU08_14595.
(9) Lauroyl-CoA => 2-trans-Dodecenoyl-CoA. Lauroyl-CoA + FAD <=> 2-trans-Dodecenoyl-CoA + FADH2 (R03857, EC 1.3.8.7). Catalysed by acyl-CoA dehydrogenase: BXU08_04220, BXU08_04265.
(10) 2-trans-Dodecenoyl-CoA <=> (S)-3-Hydroxydodecanoyl-CoA. (S)-3-Hydroxydodecanoyl-CoA <=> 2-trans-Dodecenoyl-CoA + H2O (R04170, EC 4.2.1.17). Catalysed by enoyl-CoA hydratase: BXU08_18500.
(11) (S)-3-Hydroxydodecanoyl-CoA <=> 3-Oxododecanoyl-CoA. (S)-3-Hydroxydodecanoyl-CoA + NAD+ <=> 3-Oxododecanoyl-CoA + NADH + H+ (R04741, EC 1.1.1.35). Catalysed by 3-hydroxyacyl-CoA dehydrogenase: BXU08_04270.
(12) 3-Oxododecanoyl-CoA <=> Decanoyl-CoA + Acetyl-CoA. Decanoyl-CoA + Acetyl-CoA <=> CoA + 3-Oxododecanoyl-CoA (R04742, EC 2.3.1.16). Catalysed by acetyl-CoA acyltransferase: BXU08_08850, BXU08_14595.
(13) Decanoyl-CoA => trans-Dec-2-enoyl-CoA. Decanoyl-CoA + FAD <=> trans-Dec-2-enoyl-CoA + FADH2 (R04754, EC 1.3.8.7). Catalysed by acyl-CoA dehydrogenase: BXU08_04220, BXU08_04265.
(14) trans-Dec-2-enoyl-CoA <=> (S)-Hydroxydecanoyl-CoA. (S)-Hydroxydecanoyl-CoA <=> trans-Dec-2-enoyl-CoA + H2O (R04744, EC 4.2.1.17). Catalysed by enoyl-CoA hydratase: BXU08_18500.
(15) (S)-Hydroxydecanoyl-CoA <=> 3-Oxodecanoyl-CoA. (S)-Hydroxydecanoyl-CoA + NAD+ <=> 3-Oxodecanoyl-CoA + NADH + H+ (R04743, EC 1.1.1.35). Catalysed by 3-hydroxyacyl-CoA dehydrogenase: BXU08_04270.
(16) 3-Oxodecanoyl-CoA <=> Octanoyl-CoA + Acetyl-CoA. Octanoyl-CoA + Acetyl-CoA <=> CoA + 3-Oxodecanoyl-CoA (R03778, EC 2.3.1.16). Catalysed by acetyl-CoA acyltransferase: BXU08_08850, BXU08_14595.
(17) Octanoyl-CoA => trans-Oct-2-enoyl-CoA. Octanoyl-CoA + FAD <=> trans-Oct-2-enoyl-CoA + FADH2 (R03777, EC 1.3.8.7). Catalysed by acyl-CoA dehydrogenase: BXU08_04220, BXU08_04265.
(18) trans-Oct-2-enoyl-CoA <=> (S)-3-Hydroxyoctanoyl-CoA. (S)-3-Hydroxyoctanoyl-CoA <=> trans-Oct-2-enoyl-CoA + H2O (R04746, EC 4.2.1.17). Catalysed by enoyl-CoA hydratase: BXU08_18500.
(19) (S)-3-Hydroxyoctanoyl-CoA <=> 3-Oxooctanoyl-CoA. (S)-3-Hydroxyoctanoyl-CoA + NAD+ <=> 3-Oxooctanoyl-CoA + NADH + H+ (R04745, EC 1.1.1.35). Catalysed by 3-hydroxyacyl-CoA dehydrogenase: BXU08_04270.
(20) 3-Oxooctanoyl-CoA <=> Hexanoyl-CoA + Acetyl-CoA. Hexanoyl-CoA + Acetyl-CoA <=> CoA + 3-Oxooctanoyl-CoA (R04747, EC 2.3.1.16). Catalysed by acetyl-CoA acyltransferase: BXU08_08850, BXU08_14595.
(21) Hexanoyl-CoA => trans-Hex-2-enoyl-CoA. Hexanoyl-CoA + FAD <=> trans-Hex-2-enoyl-CoA + FADH2 (R04751, EC 1.3.8.7). Catalysed by acyl-CoA dehydrogenase: BXU08_04220, BXU08_04265.
(22) trans-Hex-2-enoyl-CoA <=> (S)-Hydroxyhexanoyl-CoA. (S)-Hydroxyhexanoyl-CoA <=> trans-Hex-2-enoyl-CoA + H2O (R04749, EC 4.2.1.17). Catalysed by enoyl-CoA hydratase: BXU08_18500.
(23) (S)-Hydroxyhexanoyl-CoA <=> 3-Oxohexanoyl-CoA. (S)-Hydroxyhexanoyl-CoA + NAD+ <=> 3-Oxohexanoyl-CoA + NADH + H+ (R04748, EC 1.1.1.35). Catalysed by 3-hydroxyacyl-CoA dehydrogenase: BXU08_04270.
(24) 3-Oxohexanoyl-CoA <=> Butanoyl-CoA + Acetyl-CoA. Acetyl-CoA + Butanoyl-CoA <=> CoA + 3-Oxohexanoyl-CoA (R01177, EC 2.3.1.16, 2.3.1.9). Catalysed by acetyl-CoA C-acetyltransferase: BXU08_02560, BXU08_17710, BXU08_08850, BXU08_14595.
(25) Butanoyl-CoA => Crotonoyl-CoA. Butanoyl-CoA + FAD <=> FADH2 + Crotonoyl-CoA (R01175, EC 1.3.8.7). Catalysed by acyl-CoA dehydrogenase: BXU08_04220, BXU08_04265.
(26) Crotonoyl-CoA <=> (S)-3-Hydroxybutanoyl-CoA. (S)-3-Hydroxybutanoyl-CoA <=> Crotonoyl-CoA + H2O (R03026, EC 4.2.1.17). Catalysed by enoyl-CoA hydratase: BXU08_18500.
(27) (S)-3-Hydroxybutanoyl-CoA <=> Acetoacetyl-CoA. (S)-3-Hydroxybutanoyl-CoA + NAD+ <=> Acetoacetyl-CoA + NADH + H+ (R01975, EC 1.1.1.35). Catalysed by 3-hydroxyacyl-CoA dehydrogenase: BXU08_04270.
(28) Acetoacetyl-CoA <=> Acetyl-CoA. 2 Acetyl-CoA <=> CoA + Acetoacetyl-CoA (R00238, EC 2.3.1.16, 2.3.1.9). Catalysed by acetyl-CoA C-acetyltransferase: BXU08_02560, BXU08_17710, BXU08_08850, BXU08_14595.

Further reactions:
- Hexadecanoic acid <=> Palmitoyl-CoA. ATP + Hexadecanoic acid + CoA <=> AMP + Palmitoyl-CoA + Diphosphate (R01280, EC 6.2.1.3). Catalysed by long-chain-fatty-acid---CoA ligase: BXU08_12985, BXU08_17135.
- Acyl-carrier protein + Long-chain fatty acid <=> Long-chain acyl-[acyl-carrier protein]. ATP + Long-chain fatty acid + Acyl-carrier protein <=> AMP + Diphosphate + Long-chain acyl-[acyl-carrier protein] (R01406, EC 6.2.1.20). Catalysed by acyl-[acyl-carrier-protein]-phospholipid O-acyltransferase / long-chain-fatty-acid--[acyl-carrier-protein] ligase: BXU08_13345.
- Glutaryl-CoA => Crotonoyl-CoA. Glutaryl-CoA + FAD <=> FADH2 + Crotonoyl-CoA + CO2 (R02487, EC 1.3.8.6). Catalysed by glutaryl-CoA dehydrogenase: BXU08_14485.
- Primary alcohol <=> Aldehyde. Primary alcohol + NAD+ <=> Aldehyde + NADH + H+ (R00623, EC 1.1.1.1). Catalysed by S-(hydroxymethyl)glutathione dehydrogenase / alcohol dehydrogenase: BXU08_04225, BXU08_14965.
- Aldehyde <=> Fatty acid. Aldehyde + NAD+ + H2O <=> Fatty acid + NADH + H+ (R00631, EC 1.2.1.3). Catalysed by aldehyde dehydrogenase (NAD+): BXU08_09395.
- Oxidized rubredoxin => Reduced rubredoxin. 2 Reduced rubredoxin + NAD+ + H+ <=> 2 Oxidized rubredoxin + NADH (R02000, EC 1.18.1.3). Catalysed by 3-phenylpropionate/trans-cinnamate dioxygenase ferredoxin reductase component: BXU08_14950.

Modules complete in this genome:
- beta-Oxidation, acyl-CoA synthesis (M00086)
- beta-Oxidation (M00087)
